genericHuman2 (SysBioChalmers/LiverCellMetabolismSimulation): Glycerophospholipid metabolism
Organism: Homo sapiens
82 reactions and 113 genes.

reaction | equation | compartment | EC | gene rule | PMID
HMR_0448 | ATP + glycerol → ADP + sn-glycerol-3-phosphate | mitochondrion | 2.7.1.30 | GK5 or GK2 or GK or GK3 or GK6P | -
HMR_0579 | acyl-CoA-CL pool + sn-glycerol-3-phosphate → 1-acylglycerol-3P-CL pool + CoA | mitochondrion | 2.3.1.15 | GPAM or GPAT3 or GPAT4 or GPAT2 | -
HMR_0580 | 1-acylglycerol-3P-CL pool + acyl-CoA-CL pool → CoA + phosphatidate-CL pool | mitochondrion | 2.3.1.51 | ABHD5 or AGPAT4 or MBOAT2 or AGPAT5 or AGPAT3 or AGPAT2 or MBOAT1 or LCLAT1 or AGPAT1 or ENSG00000206324 or ENSG00000226467 or ENSG00000227642 or ENSG00000228892 or ENSG00000235758 or ENSG00000236873 | -
HMR_0581 | CTP + phosphatidate-CL pool → CDP-diacylglycerol-CL pool + PPi | mitochondrion | 2.7.7.41 | CDS2 or CDS1 | -
HMR_0582: CDP-Diacylglycerol-Glycerol-3-Phosphate 3-Phosphatidyltransferase | CDP-diacylglycerol-CL pool + sn-glycerol-3-phosphate → CMP + PGP-CL pool | mitochondrion | 2.7.8.5 | PGS1 | -
HMR_0584 | H2O + PGP-CL pool → PG-CL pool + Pi | mitochondrion | 3.1.3.27 | - | -
HMR_0586: CDP-Diacylglycerol:Phosphatidylglycerol 3-Phosphatidyltransferase | CDP-diacylglycerol-CL pool + PG-CL pool → CL pool + CMP | mitochondrion | 2.7.8.- | CRLS1 | -
HMR_0478 | DHAP + H+ + NADPH → NADP+ + sn-glycerol-3-phosphate | cytosol | 1.1.1.94 | GPD1 | -
HMR_0484 | CDP-glycerol + H2O ⇌ CMP + sn-glycerol-3-phosphate | cytosol | - | - | -
HMR_0479 | DHAP + H+ + NADH → NAD+ + sn-glycerol-3-phosphate | cytosol | 1.1.1.8 | GPD1L or GPD1 | -
HMR_0481 | DHAP + H+ + NADH → NAD+ + sn-glycerol-3-phosphate | compartment p | 1.1.1.8 | GPD1L or GPD1 | -
HMR_0483 | DHAP [cytosol] + ubiquinol [mitochondrion] → sn-glycerol-3-phosphate [cytosol] + ubiquinone [mitochondrion] | several | 1.1.5.3 | GPD2 | - Closed in the default model.
HMR_0482 | DHAP + FADH2 → FAD + sn-glycerol-3-phosphate | cytosol | 1.1.5.3 | GPD2 | - Closed in the default model.
HMR_0589 | 1-acylglycerol-3P-LD-PC pool + acyl-CoA-LD-PC pool → CoA + phosphatidate-LD-PC pool | cytosol | 2.3.1.51 | ABHD5 or AGPAT4 or MBOAT2 or AGPAT5 or AGPAT3 or AGPAT2 or MBOAT1 or LCLAT1 or AGPAT1 or ENSG00000206324 or ENSG00000226467 or ENSG00000227642 or ENSG00000228892 or ENSG00000235758 or ENSG00000236873 | -
HMR_0597: Phosphatidate Phosphatase | H2O + phosphatidate-LD-PC pool → 1,2-diacylglycerol-LD-PC pool + Pi | cytosol | 3.1.3.4 | PLPP1 or LPIN2 or PLPPR2 or PLPPR4 or PLPPR3 or LPIN3 or LPIN1 or PLPP2 or PLPP5 or PLPP3 or PLPP4 | -
HMR_0625: Diacylglycerol Cholinephosphotransferase | 1,2-diacylglycerol-LD-PC pool + CDP-choline + H+ → CMP + PC-LD pool | cytosol | 2.7.8.2 | CHPT1 or CEPT1 | -
HMR_0623 | PC-LD pool + serine → choline + PS-LD pool | cytosol | 2.7.8.29 | PTDSS1 | -
HMR_0636 | ATP + choline → ADP + phosphocholine | cytosol | 2.7.1.32 | CHKB or CHKA | -
HMR_0638 | CTP + phosphocholine → CDP-choline + H+ + PPi | cytosol | 2.7.7.15 | PCYT1B or PCYT1A | -
HMR_0468 | 1,2-diacylglycerol-bile-PC pool + CDP-choline + H+ → bile-PC pool + CMP | cytosol | 2.7.8.2 | CHPT1 or CEPT1 | -
HMR_8424 | H2O + phosphocholine → choline + Pi | cytosol | 3.1.3.75 | PHOSPHO1 | - Closed in the default model.
HMR_0640 | acetyl-CoA + choline → acetylcholine + CoA | cytosol | 2.3.1.6 | CHAT | - Closed in the default model.
HMR_0641: Acetylcholinesterase | acetylcholine + H2O → acetate + choline | cytosol | 3.1.1.7, 3.1.1.8 | ACHE or BCHE | - Closed in the default model.
HMR_0627 | PS-LD pool → CO2 + PE-LD pool | cytosol | 4.1.1.65 | PISD | -
HMR_0622 | PE-LD pool + serine → ethanolamine + PS-LD pool | cytosol | 2.7.8.29 | PTDSS2 | -
HMR_0647 | ethanolamine → acetaldehyde + NH3 | cytosol | 4.3.1.7 | - | -
HMR_0648 | ATP + ethanolamine → ADP + ethanolamine-phosphate | cytosol | 2.7.1.82 | CHKB or CHKA or ETNK1 or ETNK2 | -
HMR_0649 | ethanolamine-phosphate + H2O → ethanolamine + Pi | cytosol | 3.1.3.75 | PHOSPHO1 | - Closed in the default model.
HMR_0651 | CTP + ethanolamine-phosphate → CDP-ethanolamine + PPi | cytosol | 2.7.7.14 | PCYT2 | -
HMR_0614: Ethanolaminephosphotransferase | 1,2-diacylglycerol-LD-PE pool + CDP-ethanolamine → CMP + PE-LD pool | cytosol | 2.7.8.1 | CEPT1 or SELENOI | -
HMR_0642: Phospholipase D | H2O + PE-LD pool → ethanolamine + phosphatidate-LD-PE pool | cytosol | 3.1.4.4 | PLD1 or PLD3 or PLD2 or PLD4 | -
HMR_0598: Phosphatidate Phosphatase | H2O + phosphatidate-LD-PE pool → 1,2-diacylglycerol-LD-PE pool + Pi | cytosol | 3.1.3.4 | PLPP1 or LPIN2 or PLPPR2 or PLPPR4 or PLPPR3 or LPIN3 or LPIN1 or PLPP2 or PLPP5 or PLPP3 or PLPP4 | -
HMR_0643 | H2O + PE-LD pool → 1-acyl-PE pool + fatty acid-LD-PE pool | cytosol | 3.1.1.4 | PLA2G10 or PLA2G3 or PLA2G4C or PLA2G4A or PLA2G2D or PLA2G12A or PLA2G5 or PLA2G12B or PLA2G2F or PLA2G4D or PLB1 or PLA2G4F or JMJD7-PLA2G4B or PLA2G1B or PLAAT3 or PLA2G6 or PLA2G2C or PLA2G4E or PLA2G2A or PLA2G2E or PLA2G4B | -
HMR_0644 | 1-acyl-PE pool + acyl-CoA-LD-PE pool → CoA + PE-LD pool | cytosol | 2.3.1.23 | LPCAT2 or LPCAT3 or LPCAT1 or LPCAT4 | -
HMR_0653: S-Adenosyl-L-Methionine:Phosphatidylethanolamine N-Methyltransferase | PE-LD pool + SAM → PE-NME-LD pool + SAH | cytosol | 2.1.1.17 | PEMT | -
HMR_0654: S-Adenosyl-L-Methionine:Phosphatidyl-N-Methylethanolamine N-Methyltransferase | PE-NME-LD pool + SAM → PPE-NME2-LD pool + SAH | cytosol | 2.1.1.17 | PEMT | -
HMR_0657: S-Adenosyl-L-Methionine:Phosphatidyl-N-Dimethylethanolamine N-Methyltransferase | H+ + PPE-NME2-LD pool + SAM → PC-LD pool + SAH | cytosol | 2.1.1.17 | PEMT | -
HMR_0629: Phospholipase D | H2O + PC-LD pool → choline + phosphatidate-LD-PC pool | cytosol | 3.1.4.4 | PLD1 or PLD3 or PLD2 or PLD4 or PLD6 | -
HMR_0630 | H2O + PC-LD pool → 2-lysolecithin pool + fatty acid-LD-PC pool | cytosol | 3.1.1.4 | PLA2G10 or PLA2G3 or PLA2G4C or PLA2G4A or PLA2G2D or PLA2G12A or PLA2G5 or PLA2G12B or PLA2G2F or PLA2G4D or PLB1 or PLA2G4F or JMJD7-PLA2G4B or PLA2G1B or PLAAT3 or PLA2G6 or PLA2G2C or PLA2G4E or PLA2G2A or PLA2G2E or PLA2G4B | -
HMR_0632 | 2-lysolecithin pool + acyl-CoA-LD-PC pool → CoA + PC-LD pool | cytosol | 2.3.1.23 | LPCAT2 or LPCAT3 or LPCAT1 or LPCAT4 | -
HMR_0634: Phosphatidylcholine:Sterol O-Acyltransferase | cholesterol + PC-LD pool → 2-lysolecithin pool + cholesterol-ester pool | cytosol | 2.3.1.43 | LCAT | -
HMR_0633 | 2-lysolecithin pool + H2O → fatty acid-LD-PC pool + sn-glycerol-3-PC | cytosol | 3.1.1.5 | LYPLA2 or PNPLA6 or PLA2G15 or LGALS13 or CLC or PLA2G4A or LYPLA1 or PNPLA7 or PNPLA8 or PLB1 or ASPG or CLCF1 | -
HMR_0635 | H2O + sn-glycerol-3-PC → choline + sn-glycerol-3-phosphate | cytosol | 3.1.4.2 | GPCPD1 | -
HMR_9805: Sn-Glycero-3-Phosphocholine Cholinephosphohydrolase | H2O + sn-glycerol-3-PC → glycerol + phosphocholine | cytosol | 3.1.4.38 | ENPP6 | - Closed in the default model.
HMR_0450 | ATP + glycerol → ADP + sn-glycerol-3-phosphate | cytosol | 2.7.1.30 | GK5 or GK2 or GK or GK3 or GK6P | -
HMR_0645 | 1-acyl-PE pool + H2O → fatty acid-LD-PE pool + sn-glycerol-3-PE | cytosol | 3.1.1.5 | LYPLA2 or PNPLA6 or PLA2G15 or LGALS13 or CLC or PLA2G4A or LYPLA1 or PNPLA7 or PNPLA8 or PLB1 or ASPG or CLCF1 | -
HMR_0646 | H2O + sn-glycerol-3-PE → ethanolamine + sn-glycerol-3-phosphate | cytosol | 3.1.4.2 | GPCPD1 | -
HMR_0615 | 1,2-diacylglycerol-LD-PS pool + CDP-ethanolamine → CMP + PE-PS-LD pool | cytosol | 2.7.8.1 | CEPT1 or SELENOI | -
HMR_0616 | CO2 + PE-PS-LD pool → PS-LD pool | cytosol | 4.1.1.65 | PISD | -
HMR_0660 | H2O + PS-LD pool → phosphatidate-LD-PS pool + serine | cytosol | 3.1.4.4 | PLD1 or PLD3 or PLD2 or PLD4 | -
HMR_0599 | H2O + phosphatidate-LD-PS pool → 1,2-diacylglycerol-LD-PS pool + Pi | cytosol | 3.1.3.4 | PLPP1 or LPIN2 or PLPPR2 or PLPPR4 or PLPPR3 or LPIN3 or LPIN1 or PLPP2 or PLPP5 or PLPP3 or PLPP4 | -
HMR_4627 | ethanolamine-phosphate + SAM → N-methylethanolamine-phosphate + SAH | cytosol | 2.1.1.103 | CYP27A1 | -
HMR_4838 | N-methylethanolamine-phosphate + SAM → phosphodimethylethanolamine + SAH | cytosol | 2.1.1.103 | CYP27A1 | -
HMR_4839 | H+ + phosphodimethylethanolamine + SAM → phosphocholine + SAH | cytosol | 2.1.1.103 | CYP27A1 | -
HMR_0590 | 1-acylglycerol-3P-LD-PE pool + acyl-CoA-LD-PE pool → CoA + phosphatidate-LD-PE pool | cytosol | 2.3.1.51 | ABHD5 or AGPAT4 or MBOAT2 or AGPAT5 or AGPAT3 or AGPAT2 or MBOAT1 or LCLAT1 or AGPAT1 or ENSG00000206324 or ENSG00000226467 or ENSG00000227642 or ENSG00000228892 or ENSG00000235758 or ENSG00000236873 | -
HMR_0591 | 1-acylglycerol-3P-LD-PS pool + acyl-CoA-LD-PS pool → CoA + phosphatidate-LD-PS pool | cytosol | 2.3.1.51 | ABHD5 or AGPAT4 or MBOAT2 or AGPAT5 or AGPAT3 or AGPAT2 or MBOAT1 or LCLAT1 or AGPAT1 or ENSG00000206324 or ENSG00000226467 or ENSG00000227642 or ENSG00000228892 or ENSG00000235758 or ENSG00000236873 | -
HMR_0592 | 1-acylglycerol-3P-LD-PI pool + acyl-CoA-LD-PI pool → CoA + phosphatidate-LD-PI pool | cytosol | 2.3.1.51 | ABHD5 or AGPAT4 or MBOAT2 or AGPAT5 or AGPAT3 or AGPAT2 or MBOAT1 or LCLAT1 or AGPAT1 or ENSG00000206324 or ENSG00000226467 or ENSG00000227642 or ENSG00000228892 or ENSG00000235758 or ENSG00000236873 | -
HMR_0600 | H2O + phosphatidate-LD-PI pool → 1,2-diacylglycerol-LD-PI pool + Pi | cytosol | 3.1.3.4 | PLPP1 or LPIN2 or PLPPR2 or PLPPR4 or PLPPR3 or LPIN3 or LPIN1 or PLPP2 or PLPP5 or PLPP3 or PLPP4 | -
HMR_0607 | CDP-diacylglycerol-LD-PI pool + PPi ⇌ CTP + phosphatidate-LD-PI pool | cytosol | 2.7.7.41 | CDS2 or CDS1 | -
HMR_0593: 1-Acylglycerol-3-Phosphate O-Acyltransferase | 1-acylglycerol-3P-LD-SM pool + acyl-CoA-LD-SM pool → CoA + phosphatidate-LD-SM pool | cytosol | 2.3.1.51 | ABHD5 or AGPAT4 or MBOAT2 or AGPAT5 or AGPAT3 or AGPAT2 or MBOAT1 or LCLAT1 or AGPAT1 or ENSG00000206324 or ENSG00000226467 or ENSG00000227642 or ENSG00000228892 or ENSG00000235758 or ENSG00000236873 | -
HMR_0601: Phosphatidate Phosphatase | H2O + phosphatidate-LD-SM pool → 1,2-diacylglycerol-LD-SM pool + Pi | cytosol | 3.1.3.4 | PLPP1 or LPIN2 or PLPPR2 or PLPPR4 or PLPPR3 or LPIN3 or LPIN1 or PLPP2 or PLPP5 or PLPP3 or PLPP4 | -
HMR_0594 | 1-acylglycerol-3P-bile-PC pool + acyl-CoA-bile-PC pool → CoA + phosphatidate-bile-PC pool | cytosol | 2.3.1.51 | ABHD5 or AGPAT4 or MBOAT2 or AGPAT5 or AGPAT3 or AGPAT2 or MBOAT1 or LCLAT1 or AGPAT1 or ENSG00000206324 or ENSG00000226467 or ENSG00000227642 or ENSG00000228892 or ENSG00000235758 or ENSG00000236873 | -
HMR_0602 | H2O + phosphatidate-bile-PC pool → 1,2-diacylglycerol-bile-PC pool + Pi | cytosol | 3.1.3.4 | PLPP1 or LPIN2 or PLPPR2 or PLPPR4 or PLPPR3 or LPIN3 or LPIN1 or PLPP2 or PLPP5 or PLPP3 or PLPP4 | -
HMR_0610 | CDP-diacylglycerol-LD-PI pool + inositol → CMP + PI pool | cytosol | 2.7.8.11 | CDIPT | -
HMR_0613 | CDP-diacylglycerol-LD-PI pool + inositol → CMP + PI pool | endoplasmic reticulum | 2.7.8.11 | CDIPT | -
HMR_7591 | 1-acylglycerol-3P-LD-TG1 pool + NADP+ ⇌ acylglycerone-phosphate + H+ + NADPH | cytosol | 1.1.1.2 | AKR1A1 | -
HMR_7594 | acylglycerone-phosphate + hexadecanol → alkyl-glycerone-3-phosphate + palmitate | compartment p | 2.5.1.26 | AGPS | -
HMR_7601 | 1-alkyl-2-acylglycerophosphoethanolamine + H+ + NADPH + O2 → 2 H2O + NADP+ + O-1-alk-1-enyl-2-acyl-sn-glycero-3-phosphoethanolamine | cytosol | 1.14.99.19 | - | -
HMR_7612 | 2-acetyl-1-alkyl-sn-glycero-3-phosphocholine + H2O → 1-organyl-2-lyso-sn-glycero-3-phosphocholine + acetate | compartment s | 3.1.1.47 | PLA2G7 | - Closed in the default model.
HMR_7755: ATP:Glycerone Phosphotransferase | ATP + glycerone → ADP + DHAP | compartment s | 2.7.1.29 | TKFC | -
HMR_8362 | acetylcholine + CoA → acetyl-CoA + choline | nucleus | 2.3.1.6 | CHAT | - Closed in the default model.
HMR_8421 | acetylcholine + H2O → acetate + choline | compartment s | 3.1.1.7, 3.1.1.8 | ACHE or BCHE | - Closed in the default model.
HMR_8423 | 1-alkyldihydroxyacetone-phosphate + H+ + NADPH ⇌ alkyl-glycerone-3-phosphate + NADP+ | cytosol | - | - | -
HMR_7597 | alkyl-glycerone-3-phosphate + fatty acid-LD-TG2 pool → 2-acyl-1-alkyl-sn-glycero-3-phosphate + H2O | cytosol | - | - | -
HMR_8519 | 2-acetyl-1-alkyl-sn-glycero-3-phosphocholine + H2O → 1-alkyl-2-lysoglycerol-3-phosphocholine + acetate | compartment s | 3.1.1.47 | PLA2G7 | - Closed in the default model.
HMR_8522 | 1-radyl-2-acyl-sn-glycero-3-phosphocholine + H2O → 1-alkyl-2-lysoglycerol-3-phosphocholine + fatty acid-LD-TG2 pool | cytosol | - | - | -
HMR_8521 | 1-alkyl-2-lysoglycerol-3-phosphocholine + acetyl-CoA → 2-acetyl-1-alkyl-sn-glycero-3-phosphocholine + CoA | cytosol | - | - | -
HMR_7611 | 2-acetyl-1-alkyl-sn-glycero-3-phosphocholine + H2O → 1-organyl-2-lyso-sn-glycero-3-phosphocholine + acetate | cytosol | 3.1.1.47 | PAFAH1B1 or PAFAH1B3 or PAFAH2 or ASPG or PAFAH1B2 | -
HMR_7613 | 1-organyl-2-lyso-sn-glycero-3-phosphocholine + acetyl-CoA → 2-acetyl-1-alkyl-sn-glycero-3-phosphocholine + CoA | cytosol | 2.3.1.67 | LPCAT2 or LPCAT1 | -
HMR_8518 | 2-acetyl-1-alkyl-sn-glycero-3-phosphocholine + H2O → 1-alkyl-2-lysoglycerol-3-phosphocholine + acetate | cytosol | 3.1.1.47 | PAFAH1B1 or PAFAH1B3 or PAFAH2 or ASPG or PAFAH1B2 | -
HMR_8523 | H2O + PC-LD pool → choline + phosphatidate-LD-PC pool | Golgi apparatus | 3.1.4.4 | PLD1 or PLD3 or PLD2 or PLD4 | -
HMR_8525 | H2O + PC-LD pool → choline + phosphatidate-LD-PC pool | endoplasmic reticulum | 3.1.4.4 | PLD1 or PLD3 or PLD2 or PLD4 | -

Genes: GK5, GK2, GK, GK3, GK6P, CHPT1, CEPT1, GPD1, GPD1L, GPD2, GPAM, GPAT3, GPAT4, GPAT2, ABHD5, AGPAT4, MBOAT2, AGPAT5, AGPAT3, AGPAT2, MBOAT1, LCLAT1, AGPAT1, ENSG00000206324, ENSG00000226467, ENSG00000227642, ENSG00000228892, ENSG00000235758, ENSG00000236873, CDS2, CDS1, PGS1, CRLS1, PLPP1, LPIN2, PLPPR2, PLPPR4, PLPPR3, LPIN3, LPIN1, PLPP2, PLPP5, PLPP3, PLPP4, CDIPT, SELENOI, PISD, PTDSS2, PTDSS1, PLD1, PLD3, PLD2, PLD4, PLD6, PLA2G10, PLA2G3, PLA2G4C, PLA2G4A, PLA2G2D, PLA2G12A, PLA2G5, PLA2G12B, PLA2G2F, PLA2G4D, PLB1, PLA2G4F, JMJD7-PLA2G4B, PLA2G1B, PLAAT3, PLA2G6, PLA2G2C, PLA2G4E, PLA2G2A, PLA2G2E, PLA2G4B, LPCAT2, LPCAT3, LPCAT1, LPCAT4, LYPLA2, PNPLA6, PLA2G15, LGALS13, CLC, LYPLA1, PNPLA7, PNPLA8, ASPG, CLCF1, LCAT, GPCPD1, CHKB, CHKA, PCYT1B, PCYT1A, CHAT, ACHE, BCHE, ETNK1, ETNK2, PHOSPHO1, PCYT2, PEMT, CYP27A1, AKR1A1, AGPS, PAFAH1B1, PAFAH1B3, PAFAH2, PAFAH1B2, PLA2G7, TKFC, ENPP6